One subsystem of Skeletal Muscle ['T3(81448)'] (ACabbia/tissueModels-distance), a genome-scale metabolic model of an organism or community that the file does not name: 32 reactions and 55 genes.
The model file names no subsystems; reactions are grouped by the subsystem or pathway that their identifiers have in BiGG, VMH, KEGG or MetaCyc, so a group may be only a fragment of its pathway.

1. diphosphoinositol-1,3,4,6-tetrakisphosphate diphosphohydrolase, nucleus
   H2O + myo-inositol hexakisphosphate(12-) => myo-inositol 1,3,4,5,6-pentakisphosphate(10-) + phosphate  (nucleus)
   Genes: HGNC:17269 or HGNC:17313 or HGNC:18360

2. inositol-1,3,4,5,6-pentakisphosphate 2-kinase
   ATP(4-) + myo-inositol 1,3,4,5,6-pentakisphosphate(10-) => ADP(3-) + H+ + myo-inositol hexakisphosphate(12-)  (cytoplasm)

3. diphosphoinositol-1,3,4,6-tetrakisphosphate diphosphohydrolase
   H2O + myo-inositol hexakisphosphate(12-) => myo-inositol 1,3,4,5,6-pentakisphosphate(10-) + phosphate  (cytoplasm)
   Genes: HGNC:17269 or HGNC:18360

4. inositol-1,3,4,5-trisphosphate 5-phosphatase
   H2O + 1D-myo-inositol 1,3,4,5-tetrakisphosphate(8-) => 1D-myo-inositol 1,3,4-trisphosphate(6-) + phosphate  (cytoplasm)
   Genes: HGNC:11503 or HGNC:21474 or HGNC:6076 or HGNC:6077 or HGNC:6079 or HGNC:6080 or HGNC:8956

5. inositol-1,3,4-trisphosphate 1-phosphatase, EC 3.1.3.57
   H2O + 1D-myo-inositol 1,3,4-trisphosphate(6-) => 1D-myo-inositol 3,4-bisphosphate + phosphate  (cytoplasm)
   Genes: HGNC:6071

6. inositol-3,4-bisphosphate 4-phosphatase, EC 3.1.3.66
   H2O + 1D-myo-inositol 3,4-bisphosphate => 1D-myo-inositol 3-phosphate(2-) + phosphate  (cytoplasm)
   Genes: HGNC:6074 or HGNC:6075

7. myo-inositol 3-phosphatase, EC 3.1.3.25
   H2O + 1D-myo-inositol 3-phosphate(2-) => myo-inositol + phosphate  (cytoplasm)
   Genes: HGNC:6050 or HGNC:6051

8. inositol-1,4,5-trisphosphate 3-kinase
   ATP(4-) + 1D-myo-inositol 1,4,5-trisphosphate(6-) => ADP(3-) + H+ + 1D-myo-inositol 1,3,4,5-tetrakisphosphate(8-)  (cytoplasm)
   Genes: HGNC:14897 or HGNC:6178 or HGNC:6179

9. inositol-1,4,5-trisphosphate 5-phosphatase
   H2O + 1D-myo-inositol 1,4,5-trisphosphate(6-) => 1D-myo-inositol 1,4-bisphosphate(4-) + phosphate  (cytoplasm)
   Genes: HGNC:11503 or HGNC:21474 or HGNC:6076 or HGNC:6077 or HGNC:6079 or HGNC:6080 or HGNC:8956

10. inositol-1,4-bisphosphate 1-phosphatase, EC 3.1.3.57
   H2O + 1D-myo-inositol 1,4-bisphosphate(4-) => 1D-myo-inositol 4-phosphate(2-) + phosphate  (cytoplasm)
   Genes: HGNC:6071

11. myo-inositol 4-phosphatase, EC 3.1.3.25
   H2O + 1D-myo-inositol 4-phosphate(2-) => myo-inositol + phosphate  (cytoplasm)
   Genes: HGNC:6050 or HGNC:6051

12. phosphatidylinositol-3,4,5-trisphosphate 3-phosphatase
   H2O + 5 H+ + 1-phosphatidyl-1D-myo-inositol 3,4,5-trisphosphate(7-) => 1-phosphatidyl-1D-myo-inositol 4,5-bisphosphate + phosphate  (cytoplasm)
   Genes: HGNC:9588

13. phosphatidylinositol 4,5-bisphosphate 3-kinase
   ATP(4-) + 1-phosphatidyl-1D-myo-inositol 4,5-bisphosphate => ADP(3-) + 6 H+ + 1-phosphatidyl-1D-myo-inositol 3,4,5-trisphosphate(7-)  (cytoplasm)
   Genes: (HGNC:16977 and HGNC:8978) or (HGNC:30035 and HGNC:8978) or (HGNC:8975 and HGNC:8979) or (HGNC:8975 and HGNC:8980) or (HGNC:8975 and HGNC:8981) or (HGNC:8976 and HGNC:8979) or (HGNC:8976 and HGNC:8980) or (HGNC:8976 and HGNC:8981) or (HGNC:8977 and HGNC:8979) or (HGNC:8977 and HGNC:8980) or (HGNC:8977 and HGNC:8981)

14. phosphatidylinositol-3,4,5-trisphosphate 5-phosphatase
   H2O + 1-phosphatidyl-1D-myo-inositol 3,4,5-trisphosphate(7-) => 1-phosphatidyl-1D-myo-inositol 3,4-bisphosphate(5-) + phosphate  (cytoplasm)
   Genes: HGNC:11503 or HGNC:11504 or HGNC:21474 or HGNC:6076 or HGNC:6077 or HGNC:6079 or HGNC:6080 or HGNC:8956

15. phosphatidylinositol 3,4-bisphosphate 5-kinase
   ATP(4-) + 1-phosphatidyl-1D-myo-inositol 3,4-bisphosphate(5-) => ADP(3-) + H+ + 1-phosphatidyl-1D-myo-inositol 3,4,5-trisphosphate(7-)  (cytoplasm)
   Genes: HGNC:8994 or HGNC:8995 or HGNC:8996

16. phosphatidylinositol-4,5-bisphosphate 4-phosphatase
   H2O + 1-phosphatidyl-1D-myo-inositol 4,5-bisphosphate => 5 H+ + 1-phosphatidyl-1D-myo-inositol 5-phosphate(3-) + phosphate  (cytoplasm)

17. phosphatidylinositol-5-phosphate 3-kinase
   ATP(4-) + 1-phosphatidyl-1D-myo-inositol 5-phosphate(3-) => ADP(3-) + H+ + 1-phosphatidyl-1D-myo-inositol 3,5-bisphosphate(5-)  (cytoplasm)
   Genes: (HGNC:8979 and HGNC:8976) or (HGNC:30035 and HGNC:8978) or (HGNC:8979 and HGNC:8975) or (HGNC:8977 and HGNC:8979) or HGNC:8972 or HGNC:8971 or (HGNC:8977 and HGNC:8980) or (HGNC:8979 and HGNC:8977) or (HGNC:8980 and HGNC:8976) or (HGNC:8975 and HGNC:8979) or HGNC:8973 or (HGNC:8975 and HGNC:8981) or (HGNC:8976 and HGNC:8979) or (HGNC:16977 and HGNC:8978) or (HGNC:8976 and HGNC:8981) or (HGNC:8977 and HGNC:8979) or (HGNC:8980 and HGNC:8975) or HGNC:8974 or (HGNC:8977 and HGNC:8981) or (HGNC:8976 and HGNC:8979) or (HGNC:8975 and HGNC:8979)

18. phosphatidylinositol-5-phosphate 4-kinase
   ATP(4-) + 4 H+ + 1-phosphatidyl-1D-myo-inositol 5-phosphate(3-) => ADP(3-) + 1-phosphatidyl-1D-myo-inositol 4,5-bisphosphate  (cytoplasm)
   Genes: HGNC:30031 or HGNC:8983 or HGNC:8984

19. phosphatidylinositol-4,5-bisphosphate 5-phosphatase
   H2O + 1-phosphatidyl-1D-myo-inositol 4,5-bisphosphate => 5 H+ + 1-phosphatidyl-1D-myo-inositol 4-phosphate(3-) + phosphate  (cytoplasm)
   Genes: HGNC:11503 or HGNC:11504 or HGNC:21474 or HGNC:6077 or HGNC:8108

20. phosphatidylinositol 4-phosphate 3-kinase
   ATP(4-) + 1-phosphatidyl-1D-myo-inositol 4-phosphate(3-) => ADP(3-) + H+ + 1-phosphatidyl-1D-myo-inositol 3,4-bisphosphate(5-)  (cytoplasm)
   Genes: (HGNC:16977 and HGNC:8978) or (HGNC:30035 and HGNC:8978) or HGNC:8971 or HGNC:8972 or HGNC:8973 or (HGNC:8975 and HGNC:8979) or (HGNC:8975 and HGNC:8980) or (HGNC:8975 and HGNC:8981) or (HGNC:8976 and HGNC:8979) or (HGNC:8976 and HGNC:8980) or (HGNC:8976 and HGNC:8981) or (HGNC:8977 and HGNC:8979) or (HGNC:8977 and HGNC:8980) or (HGNC:8977 and HGNC:8981)

21. phosphatidylinositol 4-phosphate phospholipase C
   H2O + 1-phosphatidyl-1D-myo-inositol 4-phosphate(3-) => diglyceride + H+ + 1D-myo-inositol 1,4-bisphosphate(4-)  (cytoplasm)
   Genes: HGNC:15917 or HGNC:17175 or HGNC:19218 or HGNC:26462 or HGNC:29037 or HGNC:29185 or HGNC:9055 or HGNC:9056 or HGNC:9059 or HGNC:9060 or HGNC:9061 or HGNC:9062 or HGNC:9063 or HGNC:9065 or HGNC:9066

22. phosphatidylinositol-4-phosphate 4-phosphatase
   H2O + 1-phosphatidyl-1D-myo-inositol 4-phosphate(3-) => 1-phosphatidyl-1D-myo-inositol(1-) + phosphate  (cytoplasm)

23. phosphatidylinositol 3-kinase
   ATP(4-) + 1-phosphatidyl-1D-myo-inositol(1-) => ADP(3-) + H+ + 1-phosphatidyl-1D-myo-inositol 3-phosphate(3-)  (cytoplasm)
   Genes: (HGNC:16977 and HGNC:8978) or (HGNC:30035 and HGNC:8978) or HGNC:8971 or HGNC:8972 or HGNC:8973 or HGNC:8974 or (HGNC:8975 and HGNC:8979) or (HGNC:8975 and HGNC:8980) or (HGNC:8975 and HGNC:8981) or (HGNC:8976 and HGNC:8979) or (HGNC:8976 and HGNC:8980) or (HGNC:8976 and HGNC:8981) or (HGNC:8977 and HGNC:8979) or (HGNC:8977 and HGNC:8980) or (HGNC:8977 and HGNC:8981)

24. phosphatidylinositol 3-phosphate 4-kinase
   ATP(4-) + 1-phosphatidyl-1D-myo-inositol 3-phosphate(3-) => ADP(3-) + H+ + 1-phosphatidyl-1D-myo-inositol 3,4-bisphosphate(5-)  (cytoplasm)
   Genes: HGNC:30031 or HGNC:8983 or HGNC:8984

25. phosphatidylinositol 3-phosphate 5-kinase
   ATP(4-) + 1-phosphatidyl-1D-myo-inositol 3-phosphate(3-) => ADP(3-) + H+ + 1-phosphatidyl-1D-myo-inositol 3,5-bisphosphate(5-)  (cytoplasm)
   Genes: HGNC:8994 or HGNC:8995 or HGNC:8996

26. phosphatidylinositol 5-kinase
   ATP(4-) + 1-phosphatidyl-1D-myo-inositol(1-) => ADP(3-) + H+ + 1-phosphatidyl-1D-myo-inositol 5-phosphate(3-)  (cytoplasm)
   Genes: HGNC:8994 or HGNC:8995 or HGNC:8996

27. phosphatidylinositol phospholipase C
   H2O + 1-phosphatidyl-1D-myo-inositol(1-) => diglyceride + H+ + 1D-myo-inositol 1-phosphate(2-)  (cytoplasm)
   Genes: HGNC:15917 or HGNC:17175 or HGNC:19218 or HGNC:26462 or HGNC:29037 or HGNC:29185 or HGNC:9055 or HGNC:9056 or HGNC:9059 or HGNC:9060 or HGNC:9061 or HGNC:9062 or HGNC:9063 or HGNC:9065 or HGNC:9066

28. phosphatidylinositol 4,5-bisphosphate phospholipase C
   H2O + 1-phosphatidyl-1D-myo-inositol 4,5-bisphosphate => diglyceride + 6 H+ + 1D-myo-inositol 1,4,5-trisphosphate(6-)  (cytoplasm)
   Genes: HGNC:15917 or HGNC:17175 or HGNC:19218 or HGNC:26462 or HGNC:29037 or HGNC:29185 or HGNC:9055 or HGNC:9056 or HGNC:9059 or HGNC:9060 or HGNC:9061 or HGNC:9062 or HGNC:9063 or HGNC:9065 or HGNC:9066

29. phosphatidylinositol-3,4,5-trisphosphate 3-phosphatase, nuclear
   H2O + 5 H+ + 1-phosphatidyl-1D-myo-inositol 3,4,5-trisphosphate(7-) => 1-phosphatidyl-1D-myo-inositol 4,5-bisphosphate + phosphate  (nucleus)
   Genes: HGNC:9588

30. phosphatidylinositol 4,5-bisphosphate 3-kinase, nuclear
   ATP(4-) + 1-phosphatidyl-1D-myo-inositol 4,5-bisphosphate => ADP(3-) + 6 H+ + 1-phosphatidyl-1D-myo-inositol 3,4,5-trisphosphate(7-)  (nucleus)

31. phosphatidylinositol-4,5-bisphosphate 5-phosphatase, nuclear
   H2O + 1-phosphatidyl-1D-myo-inositol 4,5-bisphosphate => 5 H+ + 1-phosphatidyl-1D-myo-inositol 4-phosphate(3-) + phosphate  (nucleus)

32. phosphatidylinositol 4-phosphate 5-kinase, nuclear
   ATP(4-) + 4 H+ + 1-phosphatidyl-1D-myo-inositol 4-phosphate(3-) => ADP(3-) + 1-phosphatidyl-1D-myo-inositol 4,5-bisphosphate  (nucleus)

Genes: HGNC:11503, HGNC:21474, HGNC:6076, HGNC:6077, HGNC:6079, HGNC:6080, HGNC:8956, HGNC:6071, HGNC:14897, HGNC:6178, HGNC:6179, HGNC:6074, HGNC:6075, HGNC:6050, HGNC:6051, HGNC:9588, HGNC:11504, HGNC:8994, HGNC:8995, HGNC:8996, HGNC:30031, HGNC:8983, HGNC:8984, HGNC:16977, HGNC:8978, HGNC:30035, HGNC:8975, HGNC:8979, HGNC:8980, HGNC:8981, HGNC:8976, HGNC:8977, HGNC:8108, HGNC:15917, HGNC:17175, HGNC:19218, HGNC:26462, HGNC:29037, HGNC:29185, HGNC:9055, HGNC:9056, HGNC:9059, HGNC:9060, HGNC:9061, HGNC:9062, HGNC:9063, HGNC:9065, HGNC:9066, HGNC:8971, HGNC:8972, HGNC:8973, HGNC:8974, HGNC:17269, HGNC:18360, HGNC:17313

Subsystem: Inositol phosphate metabolism